Fatty acid biosynthesis in Bacteroides salyersiae (metagenomic species pangenome msp_0037)
Subsystem of Gut microbiome atlas model msp_0037, a genome-scale metabolic model of Bacteroides salyersiae (metagenomic species pangenome msp_0037). It holds 48 reactions.
The model file names no subsystems; reactions are grouped by the subsystem or pathway that their identifiers have in BiGG, VMH, KEGG or MetaCyc, so a group may be only a fragment of its pathway.

- ATP + Acetyl-CoA + H2CO3 ⇌ ADP + Phosphate + H+ + Malonyl-CoA in the cytosol. Acetyl-CoA:carbon-dioxide ligase (ADP-forming) (EC 6.4.1.2), no gene assigned.
- Malonyl-CoA + ACP ⇌ CoA + Malonyl-acyl-carrierprotein- in the cytosol. malonyl-ACP:[acyl-carrier-protein] transferase (EC 2.3.1.0, 2.3.1.39, 2.3.1.85, 2.3.1.86), no gene assigned.
- H+ + Octanoyl-ACP + Malonyl-acyl-carrierprotein- → CO2 + 3-oxodecanoyl-acp + ACP in the cytosol. Octanoyl-[acyl-carrier protein]:malonyl-[acyl-carrier-protein] (EC 2.3.1.41, 2.3.1.85, 2.3.1.86, 2.3.1.179, 2.3.1.180), no gene assigned.
- NADPH + H+ + 3-oxodecanoyl-acp → NADP + (R)-3-Hydroxydecanoyl-[acyl-carrier protein] in the cytosol. (3R)-3-Hydroxydecanoyl-[acyl-carrier-protein]:NADP+ oxidoreductase (EC 1.1.1.100, 2.3.1.85, 2.3.1.86), no gene assigned.
- (R)-3-Hydroxydecanoyl-[acyl-carrier protein] ⇌ H2O + (2E)-Decenoyl-[acp] in the cytosol. (3R)-3-Hydroxybutanoyl-[acyl-carrier-protein] hydro-lyase (EC 2.3.1.85, 2.3.1.86, 4.2.1.58, 4.2.1.60, 4.2.1.61), no gene assigned.
- NADH + H+ + (2E)-Decenoyl-[acp] → NAD + Decanoyl-ACP in the cytosol. Decanoyl-[acyl-carrier protein]:malonyl-CoA (EC 1.3.1.9, 2.3.1.86), no gene assigned.
- H+ + Decanoyl-ACP + Malonyl-acyl-carrierprotein- → CO2 + 3-oxododecanoyl-acp + ACP in the cytosol. Decanoyl-[acyl-carrier protein]:malonyl-[acyl-carrier-protein] (EC 2.3.1.41, 2.3.1.85, 2.3.1.86, 2.3.1.179, 2.3.1.180), no gene assigned.
- NADPH + H+ + 3-oxododecanoyl-acp → NADP + D-3-Hydroxydodecanoyl-[acp] in the cytosol. (3R)-3-Hydroxydodecanoyl-[acyl-carrier-protein]:NADP+ oxidoreductase (EC 1.1.1.100, 2.3.1.85, 2.3.1.86), no gene assigned.
- D-3-Hydroxydodecanoyl-[acp] ⇌ H2O + (2E)-Dodecenoyl-[acp] in the cytosol. (3R)-3-Hydroxybutanoyl-[acyl-carrier-protein] hydro-lyase (EC 2.3.1.85, 2.3.1.86, 4.2.1.58, 4.2.1.60, 4.2.1.61), no gene assigned.
- NADH + H+ + (2E)-Dodecenoyl-[acp] → NAD + Dodecanoyl-ACP in the cytosol. Dodecanoyl-[acyl-carrier protein]:malonyl-CoA (EC 1.3.1.9, 2.3.1.86), no gene assigned.
- H+ + Dodecanoyl-ACP + Malonyl-acyl-carrierprotein- → CO2 + 3-oxotetradecanoyl-acp + ACP in the cytosol. dodecanoyl-[acyl-carrier-protein]:malonyl-[acyl-carrier-protein] (EC 2.3.1.41, 2.3.1.85, 2.3.1.86, 2.3.1.179, 2.3.1.180), no gene assigned.
- NADPH + H+ + 3-oxotetradecanoyl-acp → NADP + HMA in the cytosol. (3R)-3-Hydroxytetradecanoyl-[acyl-carrier-protein]:NADP+ (EC 1.1.1.100, 2.3.1.85, 2.3.1.86), no gene assigned.
- HMA ⇌ H2O + (2E)-Tetradecenoyl-[acp] in the cytosol. (3R)-3-Hydroxypalmitoyl-[acyl-carrier-protein] hydro-lyase (EC 2.3.1.85, 2.3.1.86, 4.2.1.61), no gene assigned.
- NADH + H+ + (2E)-Tetradecenoyl-[acp] → NAD + Myristoyl-ACP in the cytosol. Tetradecanoyl-[acyl-carrier protein]:malonyl-CoA (EC 1.3.1.9, 2.3.1.86), no gene assigned.
- H+ + Myristoyl-ACP + Malonyl-acyl-carrierprotein- → CO2 + 3-oxohexadecanoyl-acp + ACP in the cytosol. Tetradecanoyl-[acyl-carrier protein]:malonyl-[acyl-carrier-protein] (EC 2.3.1.41, 2.3.1.85, 2.3.1.86, 2.3.1.179, 2.3.1.180), no gene assigned.
- NADPH + H+ + 3-oxohexadecanoyl-acp → NADP + R-3-hydroxypalmitoyl-acyl-carrierprotein- in the cytosol. (3R)-3-Hydroxypalmitoyl-[acyl-carrier-protein]:NADP+ oxidoreductase (EC 1.1.1.100, 2.3.1.85, 2.3.1.86), no gene assigned.
- R-3-hydroxypalmitoyl-acyl-carrierprotein- ⇌ H2O + (2E)-Hexadecenoyl-[acp] in the cytosol. (3R)-3-Hydroxypalmitoyl-[acyl-carrier-protein] hydro-lyase (EC 2.3.1.85, 2.3.1.86, 4.2.1.61), no gene assigned.
- NADH + H+ + (2E)-Hexadecenoyl-[acp] → NAD + hexadecanoyl-acp in the cytosol. Hexadecanoyl-[acyl-carrier protein]:malonyl-CoA (EC 1.3.1.9, 2.3.1.86), no gene assigned.
- H2O + hexadecanoyl-acp → H+ + Palmitate + ACP in the cytosol. Oleoyl-[acyl-carrier-protein] hydrolase (EC 2.3.1.85, 3.1.2.14), no gene assigned.
- ATP + CoA + H+ + Palmitate → PPi + AMP + Palmitoyl-CoA in the cytosol. Palmitate:CoA ligase (AMP-forming) (EC 6.2.1.3), no gene assigned.
- Acetyl-CoA + ACP ⇌ CoA + Acetyl-ACP in the cytosol. acetyl-CoA:[acyl-carrier-protein] S-acetyltransferase (EC 2.3.1.179, 2.3.1.180, 2.3.1.38, 2.3.1.41, 2.3.1.85, 2.3.1.86), no gene assigned.
- H+ + Malonyl-acyl-carrierprotein- + Acetyl-ACP → CO2 + Acetoacetyl-ACP + ACP in the cytosol. Acyl-[acyl-carrier-protein]:malonyl-[acyl-carrier-protein] (EC 2.3.1.41, 2.3.1.85, 2.3.1.86, 2.3.1.179, 2.3.1.180), no gene assigned.
- NADP + (R)-3-Hydroxybutanoyl-[acyl-carrier protein] ⇌ NADPH + H+ + Acetoacetyl-ACP in the cytosol. (3R)-3-Hydroxybutanoyl-[acyl-carrier protein]:NADP+ oxidoreductase (EC 1.1.1.100, 2.3.1.85, 2.3.1.86), no gene assigned.
- NADPH + H+ + (2E)-Hexadecenoyl-[acp] → NADP + hexadecanoyl-acp in the cytosol. Hexadecanoyl-[acyl-carrier protein:malonyl-CoA (EC 1.3.1.10, 2.3.1.85), no gene assigned.
- H2O + Myristoyl-ACP → H+ + Myristic acid + ACP in the cytosol. fatty-acyl-ACP hydrolase (EC 3.1.2.14), no gene assigned.
- NADPH + H+ + (2E)-Tetradecenoyl-[acp] → NADP + Myristoyl-ACP in the cytosol. Tetradecanoyl-[acyl-carrier protein]:malonyl-CoA (EC 1.3.1.10, 2.3.1.85), no gene assigned.
- H2O + Dodecanoyl-ACP → H+ + ddca + ACP in the cytosol. Dodecanoyl-[acyl-carrier-protein] hydrolase (EC 3.1.2.21, 3.1.2.14), no gene assigned.
- NADPH + H+ + (2E)-Dodecenoyl-[acp] → NADP + Dodecanoyl-ACP in the cytosol. Dodecanoyl-[acyl-carrier protein]: malonyl-CoA (EC 1.3.1.10, 2.3.1.85), no gene assigned.
- H2O + Decanoyl-ACP → H+ + Decanoate + ACP in the cytosol. fatty-acyl-ACP hydrolase (EC 3.1.2.14, 3.1.2.-), no gene assigned.
- NADPH + H+ + (2E)-Decenoyl-[acp] → NADP + Decanoyl-ACP in the cytosol. Decanoyl-[acyl-carrier protein]:malonyl-CoA (EC 1.3.1.10, 2.3.1.85), no gene assigned.
- H+ + Butyryl-ACP + Malonyl-acyl-carrierprotein- → CO2 + 3-Oxohexanoyl-[acp] + ACP in the cytosol. butyryl-[acyl-carrier protein]:malonyl-[acyl-carrier-protein] (EC 2.3.1.41, 2.3.1.85, 2.3.1.86, 2.3.1.179, 2.3.1.180), no gene assigned.
- NADPH + H+ + 3-Oxohexanoyl-[acp] → NADP + D-3-Hydroxyhexanoyl-[acp] in the cytosol. (3R)-3-Hydroxyhexanoyl-[acyl-carrier-protein]:NADP+ oxidoreductase (EC 1.1.1.100, 2.3.1.85, 2.3.1.86), no gene assigned.
- D-3-Hydroxyhexanoyl-[acp] ⇌ H2O + (2E)-Hexenoyl-[acp] in the cytosol. (3R)-3-Hydroxybutanoyl-[acyl-carrier-protein] hydro-lyase (EC 2.3.1.85, 2.3.1.86, 4.2.1.58), no gene assigned.
- NADH + H+ + (2E)-Hexenoyl-[acp] → NAD + Hexanoyl-ACP in the cytosol. Hexanoyl-[acyl-carrier protein]:malonyl-CoA (EC 1.3.1.9, 2.3.1.86), no gene assigned.
- H+ + Hexanoyl-ACP + Malonyl-acyl-carrierprotein- → CO2 + 3-oxooctanoyl-acp + ACP in the cytosol. hexanoyl-[acyl-carrier protein]:malonyl-[acyl-carrier-protein] (EC 2.3.1.41, 2.3.1.85, 2.3.1.86, 2.3.1.179, 2.3.1.180), no gene assigned.
- NADPH + H+ + 3-oxooctanoyl-acp → NADP + (R)-3-Hydroxyoctanoyl-[acyl-carrier protein] in the cytosol. (3R)-3-Hydroxyoctanoyl-[acyl-carrier-protein]:NADP+ oxidoreductase (EC 1.1.1.100, 2.3.1.85, 2.3.1.86), no gene assigned.
- (R)-3-Hydroxyoctanoyl-[acyl-carrier protein] ⇌ H2O + (2E)-Octenoyl-[acp] in the cytosol. (3R)-3-Hydroxybutanoyl-[acyl-carrier-protein] hydro-lyase (EC 2.3.1.85, 2.3.1.86, 4.2.1.58, 4.2.1.59, 4.2.1.61), no gene assigned.
- NADH + H+ + (2E)-Octenoyl-[acp] → NAD + Octanoyl-ACP in the cytosol. Octanoyl-[acyl-carrier protein]:malonyl-CoA (EC 1.3.1.9, 2.3.1.86), no gene assigned.
- H2O + Octanoyl-ACP → H+ + octanoate + ACP in the cytosol. fatty-acyl-ACP hydrolase (EC 3.1.2.14, 3.1.2.-), no gene assigned.
- NADPH + H+ + (2E)-Octenoyl-[acp] → NADP + Octanoyl-ACP in the cytosol. Octanoyl-[acyl-carrier protein]:malonyl-CoA (EC 1.3.1.10, 2.3.1.85), no gene assigned.
- NADPH + H+ + (2E)-Hexenoyl-[acp] → NADP + Hexanoyl-ACP in the cytosol. Hexanoyl-[acyl-carrier protein]:oxoacyl- and enoyl-reducing and (EC 1.3.1.10, 2.3.1.85), no gene assigned.
- (R)-3-Hydroxybutanoyl-[acyl-carrier protein] ⇌ H2O + But-2-enoyl-[acyl-carrier protein] in the cytosol. (3R)-3-Hydroxybutanoyl-[acyl-carrier-protein] hydro-lyase (EC 4.2.1.58), no gene assigned.
- NADH + H+ + But-2-enoyl-[acyl-carrier protein] → NAD + Butyryl-ACP in the cytosol. Butyryl-[acyl-carrier protein]:malonyl-CoA (EC 1.3.1.9, 2.3.1.86), no gene assigned.
- NADPH + H+ + But-2-enoyl-[acyl-carrier protein] → NADP + Butyryl-ACP in the cytosol. Butyryl-[acyl-carrier protein]:malonyl-CoA (EC 1.3.1.10), no gene assigned.
- H2O + Octadecenoyl-ACP → H+ + Oleate + ACP in the cytosol. Oleoyl-[acyl-carrier-protein] hydrolase (EC 3.1.2.14), no gene assigned.
- NADPH + H+ + 3-Oxostearoyl-[acp] → NADP + 3-Hydroxystearoyl-[acp] in the cytosol. 3oxoacyl-acp reductase (c18:0) (EC 1.1.1.100), no gene assigned.
- NADH + H+ + (2E)-Octadecenoyl-[acp] → NAD + Stearoyl-[acyl-carrier protein] in the cytosol. rxn07579 (EC 1.3.1.-), no gene assigned.
- H2O + Octadecanoyl-ACP → H+ + ocdca + ACP in the cytosol. fatty-acyl-ACP hydrolase (EC 3.1.2.14), no gene assigned.